33010.11 (emmamglass/PATHGENN): Folate biosynthesis
Organism: Cutibacterium avidum
13 reactions and 17 genes.
The model file names no subsystems; reactions are grouped by the subsystem or pathway that their identifiers have in BiGG, VMH, KEGG or MetaCyc, so a group may be only a fragment of its pathway.
Gene identifiers with a prefix, such as rha:RHA1_ro06665, appear to be sequence matches in KEGG and can belong to other species.

reaction | equation | compartment | EC | gene rule | PMID
rxn20499_c: Aminodeoxychorismate Synthase | Chorismate + L-Glutamine <=> ADC + L-Glutamate | cytosol | 2.6.1.85 | rha:RHA1_ro06665 or cacn:RN83_10180 or pra:PALO_09730 or arth:C3B78_18245 | -
rxn19488_c: 7,8-dihydrofolate synthetase | Dihydropteroate + ATP + L-Glutamate => Dihydrofolate + ADP + Phosphate + H+ | cytosol | 6.3.2.12, 6.3.2.17 | pra:PALO_06790 | -
rxn19071_c: Aminodeoxychorismate Lyase | ADC => Pyruvate + H+ + ABEE | cytosol | 4.1.3.38 | pra:PALO_11000 | -
rxn30380_c: (2-amino-4-hydroxy-7,8-dihydropteridin-6-yl)methyl-diphosphate:4-aminobenzoate 2-amino-4-hydroxydihydropteridine-6-methenyltransferase | ABEE + 2-Amino-4-hydroxy-6-hydroxymethyl-7-8-dihydropteridinediphosphate => PPi + Dihydropteroate | cytosol | 2.5.1.15 | prl:BCB70_05135 | -
rxn30369_c: 2-Amino-4-hydroxy-6-hydroxymethyl-7,8-dihydropteridine:4- | 6-hydroxymethyl dihydropterin + ABEE <=> H2O + Dihydropteroate | cytosol | 2.5.1.15 | prl:BCB70_05135 | -
rxn24829_c: Molybdenum Cofactor Biosynthesis Protein 1 | GTP + H2O => 8-amino-2,12,12-trihydroxy-4,4a,5a,6,9,10,11,11a,12,12a-decahydro-[1,3,2]dioxaphosphinino[4',5':5,6]pyrano[3,2-g]pteridine 2-oxide + PPi + H+ | cytosol | 4.1.99.18 | pvr:PverR02_01010 or sin:YN1551_1068 or hla:Hlac_1859 or kpf:IX53_07180 or maur:BOH66_04780 | -
rxn00302_c: Gtp 8,9-Hydrolase | H2O + GTP => Formamidopyrimidine nucleoside triphosphate + H+ | cytosol | 3.5.4.16 | str:Sterm_2941 or pra:PALO_09205 | -
rxn03419_c: Formamidopyrimidine Nucleoside Triphosphate Amidohydrolase | H2O + Formamidopyrimidine nucleoside triphosphate <=> 2,5-Diaminopyrimidine nucleoside triphosphate + Formate + H+ | cytosol | 3.5.4.16 | str:Sterm_2941 or pra:PALO_09205 | -
rxn03421_c: 2,5-Diaminopyrimidine Nucleoside Triphosphate Mutase | 2,5-Diaminopyrimidine nucleoside triphosphate <=> 2,5-Diamino-6-(5'-triphosphoryl-3',4'-trihydroxy-2'-oxopentyl)- amino-4-oxopyrimidine | cytosol | 3.5.4.16 | str:Sterm_2941 or pra:PALO_09205 | -
rxn03174_c: 2-Amino-4-Hydroxy-6-(Erythro-1,2,3-Trihydroxypropyl) Dihydropteridine Triphosphate Hydrolase | 2,5-Diamino-6-(5'-triphosphoryl-3',4'-trihydroxy-2'-oxopentyl)- amino-4-oxopyrimidine => H2O + 7,8-Dihydroneopterin 3'-triphosphate | cytosol | 3.5.4.16 | str:Sterm_2941 or pra:PALO_09205 | -
rxn03167_c: 2-Amino-4-Hydroxy-6-(Erythro-1,2,3-Trihydroxypropyl) Dihydropteridine Triphosphate Phosphohydrolase (Alkaline Optimum) | 7,8-Dihydroneopterin 3'-triphosphate + 3 H2O => Dihydroneopterin + 3 Phosphate + 2 H+ | cytosol | 3.1.3.1 | llm:llmg_1854 | -
rxn30368_c: Dihydroneopterin Aldolase | Dihydroneopterin <=> Glycolaldehyde + 6-hydroxymethyl dihydropterin | cytosol | 4.1.2.25 | pra:PALO_09165 | -
rxn30396_c: 2-amino-4-hydroxy-6-hydroxymethyldihydropteridine diphosphokinase | ATP + 6-hydroxymethyl dihydropterin <=> AMP + 2 H+ + 2-Amino-4-hydroxy-6-hydroxymethyl-7-8-dihydropteridinediphosphate | cytosol | 2.7.6.3 | pra:PALO_09160 | -